Pathway: Degradation of aromatic compounds - Megasphaera massiliensis
KEGG pathway mmax01220
Organism: Megasphaera massiliensis (Prokaryotes > Bacteria > other Bacillota > Megasphaera)
The steps and any description are KEGG's general ones. This genome's genes are matched to them by orthology.
Class: Pathway map

Reactions
  2-Hydroxymuconate <=> gamma-Oxalocrotonate (R03966, EC 5.3.2.6). Catalysed by 4-oxalocrotonate tautomerase: LCQ47_00800.
  4-Hydroxy-2-oxopentanoate => Pyruvate + Acetaldehyde. Acetaldehyde + Pyruvate <=> 4-Hydroxy-2-oxopentanoate (R00750, EC 4.1.3.39). Catalysed by 4-hydroxy 2-oxovalerate aldolase: LCQ47_00605.
  2-Hydroxy-5-methyl-cis,cis-muconate <=> 2-Oxo-5-methyl-cis-muconate (R05389, EC 5.3.2.6). Catalysed by 4-oxalocrotonate tautomerase: LCQ47_00800.
  2-Carboxy-2,5-dihydro-5-oxofuran-2-acetate => 2-Oxo-2,3-dihydrofuran-5-acetate. 2-Carboxy-2,5-dihydro-5-oxofuran-2-acetate <=> 2-Oxo-2,3-dihydrofuran-5-acetate + CO2 (R03470, EC 4.1.1.44). Catalysed by 4-carboxymuconolactone decarboxylase: LCQ47_10760.
